One subsystem of blankName (saracardoso/Metabolic_Models), a genome-scale metabolic model of Homo sapiens: 4034 reactions and 586 genes (part 2 of 21).

164. MAR01908
   dopamine [extracellular] + HCO3- [cytosol] + S-glutathionyl-2-4-dinitrobenzene [cytosol] -> dopamine [cytosol] + HCO3- [extracellular] + S-glutathionyl-2-4-dinitrobenzene [extracellular]
   Genes: SLC7A9 or SLCO1A2 or SLCO1B3
   Evidence: PMID 14579113 Closed in the default model.

165. MAR07636
   2 ATP [cytosol] + 3 dopamine [cytosol] + 2 H2O [cytosol] -> 2 ADP [cytosol] + 3 dopamine [extracellular] + 2 H+ [cytosol] + 2 Pi [cytosol]
   Genes: SLC18A1 or SLC18A2

166. MAR01909
   dopamine [extracellular] + HCO3- [cytosol] + S-glutathionyl-ethacrynic acid [cytosol] -> dopamine [cytosol] + HCO3- [extracellular] + S-glutathionyl-ethacrynic acid [extracellular]
   Genes: SLC7A9 or SLCO1A2 or SLCO1B3
   Evidence: PMID 14579113 Closed in the default model.

167. Secretion of Dopamine via Secretory Vesicle (ATP Driven), EC 2.1.1.6
   ATP [cytosol] + dopamine [cytosol] + H2O [cytosol] -> ADP [cytosol] + dopamine [extracellular] + H+ [cytosol] + Pi [cytosol]
   Genes: SLC18A1 or SLC18A2
   Evidence: PMID 12827358, 15383652 Closed in the default model.

168. MAR06217
   dopamine [extracellular] + GSH [cytosol] + HCO3- [cytosol] -> dopamine [cytosol] + GSH [extracellular] + HCO3- [extracellular]
   Genes: SLCO1A2 and SLCO1B3
   Evidence: PMID 14579113 Closed in the default model.

169. MAR06733
   dopamine [extracellular] + 2 Na+ [extracellular] -> dopamine [cytosol] + 2 Na+ [cytosol]
   Genes: SLC6A2 or SLC6A3 Closed in the default model.

170. MAR09614
   dopamine [extracellular] + Na+ [extracellular] -> dopamine [cytosol] + Na+ [cytosol]
   Genes: SLC6A3 Closed in the default model.

171. Dopa Transport by Ent4
   dopamine [extracellular] + H+ [extracellular] -> dopamine [cytosol] + H+ [cytosol]
   Genes: SLC29A4 Closed in the default model.

172. MAR04433
   glutathionyl-leukotriene C4 [cytosol] + HCO3- [cytosol] + histamine [extracellular] -> glutathionyl-leukotriene C4 [extracellular] + HCO3- [extracellular] + histamine [cytosol]
   Genes: SLCO1A2 and SLCO1B3
   Evidence: PMID 14579113 Closed in the default model.

173. MAR04999
   histamine [cytosol] -> histamine [extracellular]
   Genes: SLC22A2 or SLC22A3 or SLC22A1
   Evidence: PMID 12883891 Closed in the default model.

174. MAR04434
   HCO3- [cytosol] + histamine [extracellular] + S-glutathionyl-2-4-dinitrobenzene [cytosol] -> HCO3- [extracellular] + histamine [cytosol] + S-glutathionyl-2-4-dinitrobenzene [extracellular]
   Genes: SLCO1A2 and SLCO1B3
   Evidence: PMID 14579113 Closed in the default model.

175. MAR07633
   2 ATP [cytosol] + 2 H2O [cytosol] + 3 histamine [cytosol] -> 2 ADP [cytosol] + 2 H+ [cytosol] + 3 histamine [extracellular] + 2 Pi [cytosol]
   Genes: SLC18A1 or SLC18A2

176. MAR04435
   HCO3- [cytosol] + histamine [extracellular] + S-glutathionyl-ethacrynic acid [cytosol] -> HCO3- [extracellular] + histamine [cytosol] + S-glutathionyl-ethacrynic acid [extracellular]
   Genes: SLCO1A2 and SLCO1B3
   Evidence: PMID 14579113 Closed in the default model.

177. Histamine Secretion via Secretory Vesicle (ATP Driven), EC 2.7.1.1
   ATP [cytosol] + H2O [cytosol] + histamine [cytosol] -> ADP [cytosol] + H+ [cytosol] + histamine [extracellular] + Pi [cytosol]
   Genes: SLC18A1 or SLC18A2
   Evidence: PMID 12827358, 15383652 Closed in the default model.

178. MAR04436
   GSH [cytosol] + HCO3- [cytosol] + histamine [extracellular] -> GSH [extracellular] + HCO3- [extracellular] + histamine [cytosol]
   Genes: SLCO1A2 and SLCO1B3
   Evidence: PMID 14579113 Closed in the default model.

179. S-Adenosyl-L-Methionine:Histamine N-Tele-Methyltransferase, Extracellular
   histamine + SAM -> H+ + SAH + N-methylhistamine  (extracellular)
   Genes: HNMT
   Evidence: PMID 12358773

180. MAR04946
   2 HCO3- [cytosol] + sulfate [extracellular] -> 2 HCO3- [extracellular] + sulfate [cytosol]
   Genes: SLC26A3 or SLC26A8 or SLC26A1 or SLC26A7 or SLC26A2 or SLC26A9 or SLC26A11
   Evidence: PMID 12759755 Closed in the default model.

181. MAR01913
   2 ATP [cytosol] + 2 H2O [cytosol] + sulfate [cytosol] -> 2 ADP [cytosol] + 2 H+ [cytosol] + 2 Pi [cytosol] + sulfate [extracellular]
   Evidence: PMID 15297262 Closed in the default model.

182. MAR07699
   2 Na+ [extracellular] + sulfate [extracellular] -> 2 Na+ [cytosol] + sulfate [cytosol]
   Genes: SLC13A1 or SLC13A4 Closed in the default model.

183. MAR06530
   chloride [extracellular] + 2 sulfate [cytosol] -> chloride [cytosol] + 2 sulfate [extracellular]
   Genes: SLC26A6

184. MAR07700
   3 Na+ [extracellular] + sulfate [extracellular] -> 3 Na+ [cytosol] + sulfate [cytosol]
   Genes: SLC13A1 Closed in the default model.

185. MAR04863
   succinate [cytosol] + sulfate [mitochondria] <-> succinate [mitochondria] + sulfate [cytosol]
   Genes: SLC25A10
   Evidence: PMID 14598172, 10585886, 4424886, 4441366, 5099217, 8329439

186. MAR04851
   AKG [cytosol] + succinate [mitochondria] <-> AKG [mitochondria] + succinate [cytosol]
   Genes: SLC25A10
   Evidence: PMID 14598172, 17173541, 18406340, 10585886, 4424886, 4441366, 5099217, 8329439

187. MAR06286
   AKG [mitochondria] + citrate [cytosol] + H+ [cytosol] -> AKG [cytosol] + citrate [mitochondria] + H+ [mitochondria]
   Genes: SLC25A1
   Evidence: PMID 14598172

188. MAR04852
   AKG [cytosol] + malate [mitochondria] -> AKG [mitochondria] + malate [cytosol]
   Genes: SLC25A11
   Evidence: PMID 14598172, 17173541, 18406340, 10585886, 4424886, 4441366, 5099217, 8329439 Closed in the default model.

189. MAR06289
   AKG [mitochondria] + H+ [cytosol] + isocitrate [cytosol] -> AKG [cytosol] + H+ [mitochondria] + isocitrate [mitochondria]
   Genes: SLC25A1
   Evidence: PMID 14598172

190. MAR06330
   AKG [cytosol] + Pi [mitochondria] -> AKG [mitochondria] + Pi [cytosol]
   Genes: SLC25A10
   Evidence: PMID 14598172, 10585886, 4424886, 4441366, 5099217, 8329439

191. MAR06293
   AKG [mitochondria] + cis-aconitate [cytosol] + H+ [cytosol] -> AKG [cytosol] + cis-aconitate [mitochondria] + H+ [mitochondria]
   Genes: SLC25A1
   Evidence: PMID 14598172

192. MAR00713
   AKG [cytosol] + isocitrate [peroxisome] -> AKG [peroxisome] + isocitrate [cytosol]
   Genes: HIF1A
   Evidence: PMID 16919238, 14598172, 18406340, 8132483, 16919238, 17173541

193. MAR04972
   citrate [cytosol] + isocitrate [mitochondria] <-> citrate [mitochondria] + isocitrate [cytosol]
   Genes: SLC25A1
   Evidence: PMID 14598172

194. MAR04964
   citrate [mitochondria] + H+ [mitochondria] + malate [cytosol] -> citrate [cytosol] + H+ [cytosol] + malate [mitochondria]
   Genes: SLC25A1
   Evidence: PMID 14598172, 18406340, 8132483, 16919238, 17173541

195. MAR04971
   citrate [mitochondria] + PEP [cytosol] <-> citrate [cytosol] + PEP [mitochondria]
   Genes: SLC25A1
   Evidence: PMID 14598172

196. MAR06276
   cis-aconitate [cytosol] + citrate [mitochondria] <-> cis-aconitate [mitochondria] + citrate [cytosol]
   Genes: SLC25A1
   Evidence: PMID 14598172

197. MAR06277
   cis-aconitate [cytosol] + isocitrate [mitochondria] <-> cis-aconitate [mitochondria] + isocitrate [cytosol]
   Genes: SLC25A1
   Evidence: PMID 14598172

198. MAR06298
   cis-aconitate [mitochondria] + PEP [cytosol] <-> cis-aconitate [cytosol] + PEP [mitochondria]
   Genes: SLC25A1
   Evidence: PMID 14598172

199. MAR06294
   cis-aconitate [cytosol] + H+ [cytosol] + succinate [mitochondria] -> cis-aconitate [mitochondria] + H+ [mitochondria] + succinate [cytosol]
   Genes: SLC25A1
   Evidence: PMID 14598172

200. Mitochondrial Carrier (Mc) Tcdb:2.A.29.7.2
   AKG [cytosol] + cis-aconitate [mitochondria] <-> AKG [mitochondria] + cis-aconitate [cytosol]
   Genes: SLC25A1
   Evidence: PMID 14598172, 16919238, 17173541, 18406340, 8132483

201. Mitochondrial Carrier (Mc) Tcdb:2.A.29.7.2
   AKG [cytosol] + isocitrate [mitochondria] <-> AKG [mitochondria] + isocitrate [cytosol]
   Genes: SLC25A1
   Evidence: PMID 14598172, 16919238, 17173541, 18406340, 8132483

202. Mitochondrial Carrier (Mc) Tcdb:2.A.29.7.2
   AKG [cytosol] + citrate [mitochondria] <-> AKG [mitochondria] + citrate [cytosol]
   Genes: SLC25A1
   Evidence: PMID 14598172, 16919238, 17173541, 18406340, 8132483

203. MAR06287
   citrate [cytosol] + H+ [cytosol] + succinate [mitochondria] -> citrate [mitochondria] + H+ [mitochondria] + succinate [cytosol]
   Genes: SLC25A1
   Evidence: PMID 14598172

204. MAR04957
   citrate [mitochondria] -> citrate [cytosol] Closed in the default model.

205. MAR06288
   citrate [cytosol] + H+ [cytosol] + oxalate [mitochondria] -> citrate [mitochondria] + H+ [mitochondria] + oxalate [cytosol]
   Genes: SLC25A1
   Evidence: PMID 14598172

206. Citrate Transport, Mitochondrial, EC 4.2.1.56
   citrate [cytosol] + malate [mitochondria] <-> citrate [mitochondria] + malate [cytosol]
   Genes: SLC25A1
   Evidence: PMID 14598172

207. Mitochondrial Carrier (Mc) Tcdb:2.A.29.7.2
   citrate [cytosol] + succinate [mitochondria] <-> citrate [mitochondria] + succinate [cytosol]
   Genes: SLC25A1
   Evidence: PMID 14598172, 16919238, 17173541, 18406340, 8132483

208. Mitochondrial Carrier (Mc) Tcdb:2.A.29.7.2
   citrate [mitochondria] + oxalate [cytosol] <-> citrate [cytosol] + oxalate [mitochondria]
   Genes: SLC25A1
   Evidence: PMID 14598172, 16919238, 17173541, 18406340, 8132483

209. MAR06292
   H+ [cytosol] + isocitrate [cytosol] + oxalate [mitochondria] -> H+ [mitochondria] + isocitrate [mitochondria] + oxalate [cytosol]
   Genes: SLC25A1
   Evidence: PMID 14598172

210. MAR06297
   isocitrate [mitochondria] + PEP [cytosol] <-> isocitrate [cytosol] + PEP [mitochondria]
   Genes: SLC25A1
   Evidence: PMID 14598172

211. MAR06290
   H+ [cytosol] + isocitrate [cytosol] + succinate [mitochondria] -> H+ [mitochondria] + isocitrate [mitochondria] + succinate [cytosol]
   Genes: SLC25A1
   Evidence: PMID 14598172

212. Mitochondrial Carrier (Mc) Tcdb:2.A.29.7.2
   isocitrate [mitochondria] + malate [cytosol] <-> isocitrate [cytosol] + malate [mitochondria]
   Genes: SLC25A1
   Evidence: PMID 14598172, 16919238, 17173541, 18406340, 8132483

213. MAR06291
   H+ [cytosol] + isocitrate [cytosol] + malate [mitochondria] -> H+ [mitochondria] + isocitrate [mitochondria] + malate [cytosol]
   Genes: SLC25A1
   Evidence: PMID 14598172

214. Mitochondrial Carrier (Mc) Tcdb:2.A.29.7.2
   isocitrate [mitochondria] + succinate [cytosol] <-> isocitrate [cytosol] + succinate [mitochondria]
   Genes: SLC25A1
   Evidence: PMID 14598172, 16919238, 17173541, 18406340, 8132483

215. MAR06986
   isocitrate [cytosol] <-> isocitrate [peroxisome]

216. Mitochondrial Carrier (Mc) Tcdb:2.A.29.7.2
   isocitrate [mitochondria] + oxalate [cytosol] <-> isocitrate [cytosol] + oxalate [mitochondria]
   Genes: SLC25A1
   Evidence: PMID 14598172, 16919238, 17173541, 18406340, 8132483

217. Transport of Isocitrate
   isocitrate [extracellular] <-> isocitrate [cytosol]

218. MAR06296
   cis-aconitate [cytosol] + H+ [cytosol] + oxalate [mitochondria] -> cis-aconitate [mitochondria] + H+ [mitochondria] + oxalate [cytosol]
   Genes: SLC25A1
   Evidence: PMID 14598172

219. Mitochondrial Carrier (Mc) Tcdb:2.A.29.7.2
   cis-aconitate [mitochondria] + succinate [cytosol] <-> cis-aconitate [cytosol] + succinate [mitochondria]
   Genes: SLC25A1
   Evidence: PMID 14598172, 16919238, 17173541, 18406340, 8132483

220. MAR06295
   cis-aconitate [cytosol] + H+ [cytosol] + malate [mitochondria] -> cis-aconitate [mitochondria] + H+ [mitochondria] + malate [cytosol]
   Genes: SLC25A1
   Evidence: PMID 14598172

221. Mitochondrial Carrier (Mc) Tcdb:2.A.29.7.2
   cis-aconitate [mitochondria] + malate [cytosol] <-> cis-aconitate [cytosol] + malate [mitochondria]
   Genes: SLC25A1
   Evidence: PMID 14598172, 16919238, 17173541, 18406340, 8132483

222. Mitochondrial Carrier (Mc) Tcdb:2.A.29.7.2
   cis-aconitate [mitochondria] + oxalate [cytosol] <-> cis-aconitate [cytosol] + oxalate [mitochondria]
   Genes: SLC25A1
   Evidence: PMID 14598172, 16919238, 17173541, 18406340, 8132483

223. Transport of Cis-Aconitate, Extracellular
   cis-aconitate [cytosol] + 3 Na+ [cytosol] -> 3 Na+ [extracellular] + cis-aconitate [extracellular] Closed in the default model.

224. MAR03949
   malate [mitochondria] + OAA [cytosol] -> malate [cytosol] + OAA [mitochondria] Closed in the default model.

225. MAR04865
   malate [cytosol] + Pi [mitochondria] -> malate [mitochondria] + Pi [cytosol]
   Genes: SLC25A10
   Evidence: PMID 14598172, 10585886, 4424886, 4441366, 5099217, 8329439

226. MAR04855
   fumarate [cytosol] + malate [mitochondria] -> fumarate [mitochondria] + malate [cytosol]
   Genes: SLC25A11
   Evidence: PMID 14598172, 17173541, 18406340, 10585886, 4424886, 4441366, 5099217, 8329439 Closed in the default model.

227. MAR04854
   fumarate [cytosol] + succinate [mitochondria] <-> fumarate [mitochondria] + succinate [cytosol]
   Genes: SLC25A10
   Evidence: PMID 14598172, 17173541, 18406340, 10585886, 4424886, 4441366, 5099217, 8329439

228. MAR06521
   fumarate [cytosol] + thiosulfate [mitochondria] <-> fumarate [mitochondria] + thiosulfate [cytosol]
   Genes: SLC25A10

229. MAR08741
   fumarate [cytosol] + sulfite [mitochondria] <-> fumarate [mitochondria] + sulfite [cytosol]
   Genes: SLC25A10

230. MAR08742
   fumarate [cytosol] + sulfate [mitochondria] <-> fumarate [mitochondria] + sulfate [cytosol]
   Genes: SLC25A10

231. MAR04867
   malate [cytosol] + sulfate [mitochondria] <-> malate [mitochondria] + sulfate [cytosol]
   Genes: SLC25A10
   Evidence: PMID 14598172, 10585886, 4424886, 4441366, 5099217, 8329439

232. MAR04868
   malate [cytosol] + sulfite [mitochondria] <-> malate [mitochondria] + sulfite [cytosol]
   Genes: SLC25A10
   Evidence: PMID 14598172, 10585886, 4424886, 4441366, 5099217, 8329439

233. MAR06522
   malate [cytosol] + thiosulfate [mitochondria] <-> malate [mitochondria] + thiosulfate [cytosol]
   Genes: SLC25A10

234. Transport of Methylmalonate, Antiport with Thio-Sulphate
   methylmalonate [cytosol] + thiosulfate [extracellular] <-> thiosulfate [cytosol] + methylmalonate [extracellular]
   Evidence: PMID 18213522

235. Transport of Methylmalonate, Antiport with Phsophate
   methylmalonate [cytosol] + Pi [extracellular] <-> Pi [cytosol] + methylmalonate [extracellular]
   Evidence: PMID 18213522

236. MAR03951
   Na+ [cytosol] + sulfite [cytosol] <-> Na+ [extracellular] + sulfite [extracellular]

237. Transport of Methylmalonate, Antiport with Sulphite
   methylmalonate [cytosol] + sulfite [extracellular] -> sulfite [cytosol] + methylmalonate [extracellular]
   Evidence: PMID 18213522 Closed in the default model.

238. MAR04184, EC 1.8.2.1
   2 ferricytochrome C [mitochondria] + H2O [cytosol] + sulfite [cytosol] -> 2 ferrocytochrome C [mitochondria] + 2 H+ [cytosol] + sulfate [cytosol]
   Genes: SUOX
   Evidence: PMID 17459792 Closed in the default model.

239. MAR04871
   malonate [cytosol] + sulfate [mitochondria] <-> malonate [mitochondria] + sulfate [cytosol]
   Genes: SLC25A10
   Evidence: PMID 14598172, 10585886, 4424886, 4441366, 5099217, 8329439

240. MAR04872
   malonate [cytosol] + sulfite [mitochondria] <-> malonate [mitochondria] + sulfite [cytosol]
   Genes: SLC25A10
   Evidence: PMID 14598172, 10585886, 4424886, 4441366, 5099217, 8329439

241. MAR04864
   succinate [cytosol] + sulfite [mitochondria] <-> succinate [mitochondria] + sulfite [cytosol]
   Genes: SLC25A10
   Evidence: PMID 14598172, 10585886, 4424886, 4441366, 5099217, 8329439

242. MAR07770
   sulfate [cytosol] <-> sulfate [lysosome]

243. Active Transport, EC 4.1.3.6
   ATP [cytosol] + H2O [cytosol] + sulfate [cytosol] -> ADP [cytosol] + H+ [cytosol] + Pi [cytosol] + sulfate [extracellular]
   Evidence: PMID 15297262 Closed in the default model.

244. MAR08736
   oxalate [cytosol] + 2 sulfate [extracellular] -> oxalate [extracellular] + 2 sulfate [cytosol]
   Genes: SLC26A6

245. MAR07902
   2 HCO3- [cytosol] + oxalate [extracellular] -> 2 HCO3- [extracellular] + oxalate [cytosol]
   Genes: SLC26A3 or SLC26A1 or SLC26A2

246. MAR06531
   2 chloride [extracellular] + oxalate [cytosol] -> 2 chloride [cytosol] + oxalate [extracellular]
   Genes: SLC26A6

247. MAR06331
   oxalate [cytosol] + Pi [mitochondria] -> oxalate [mitochondria] + Pi [cytosol]
   Genes: SLC25A10
   Evidence: PMID 14598172, 10585886, 4424886, 4441366, 5099217, 8329439

248. Transport of 5-Hydroxyindoleacetate
   sulfate [cytosol] + 5-hydroxyindoleacetate [extracellular] <-> 5-hydroxyindoleacetate [cytosol] + sulfate [extracellular]
   Genes: SLC4A1

249. MAR09590
   2 H+ [extracellular] + sulfate [extracellular] -> 2 H+ [cytosol] + sulfate [cytosol]
   Genes: SLC26A1 or SLC26A2 Closed in the default model.

250. Transport of Quinolinic Acid
   sulfate [cytosol] + quinolinate [extracellular] <-> quinolinate [cytosol] + sulfate [extracellular]
   Genes: SLC22A6

251. Transport of Methylmalonate, Antiport with Sulphate
   methylmalonate [cytosol] + sulfate [extracellular] -> sulfate [cytosol] + methylmalonate [extracellular]
   Evidence: PMID 18213522 Closed in the default model.

252. MAR04862
   Pi [mitochondria] + succinate [cytosol] -> Pi [cytosol] + succinate [mitochondria]
   Genes: SLC25A10
   Evidence: PMID 14598172, 10585886, 4424886, 4441366, 5099217, 8329439

253. MAR06987
   succinate [cytosol] <-> succinate [peroxisome]

254. Transport of L-Malate
   malate [extracellular] <-> malate [cytosol]

255. MAR07797
   AKG [cytosol] -> AKG [peroxisome] Closed in the default model.

256. MAR05432
   HCO3- [cytosol] + Na+ [cytosol] -> HCO3- [extracellular] + Na+ [extracellular]
   Genes: SLC4A7

257. MAR05448
   HCO3- [cytosol] + 2 Na+ [cytosol] -> HCO3- [extracellular] + 2 Na+ [extracellular]
   Genes: SLC4A4 or SLC4A5
   Evidence: PMID 14722772 Closed in the default model.

258. MAR06066
   GSH [cytosol] + HCO3- [cytosol] + sulfoglycolithocholate [extracellular] -> GSH [extracellular] + HCO3- [extracellular] + sulfoglycolithocholate [cytosol]
   Genes: SLCO1A2 and SLCO1B3
   Evidence: PMID 11076394, 11076396, 14579113 Closed in the default model.

259. MAR06067
   GSH [cytosol] + HCO3- [cytosol] + sulfotaurolithocholate [extracellular] -> GSH [extracellular] + HCO3- [extracellular] + sulfotaurolithocholate [cytosol]
   Genes: SLCO1A2 and SLCO1B3
   Evidence: PMID 11076394, 11076396, 14579113 Closed in the default model.

260. MAR06392
   ATP [cytosol] + H2O [cytosol] + sulfotaurolithocholate [cytosol] -> ADP [cytosol] + H+ [cytosol] + Pi [cytosol] + sulfotaurolithocholate [extracellular]
   Genes: ABCC1
   Evidence: PMID 17404808 Closed in the default model.

261. MAR06089
   glutathionyl-leukotriene C4 [cytosol] + HCO3- [cytosol] + sulfotaurolithocholate [extracellular] -> glutathionyl-leukotriene C4 [extracellular] + HCO3- [extracellular] + sulfotaurolithocholate [cytosol]
   Genes: SLCO1A2 and SLCO1B3
   Evidence: PMID 11076394, 11076396, 14579113 Closed in the default model.

262. MAR06090
   HCO3- [cytosol] + S-glutathionyl-2-4-dinitrobenzene [cytosol] + sulfotaurolithocholate [extracellular] -> HCO3- [extracellular] + S-glutathionyl-2-4-dinitrobenzene [extracellular] + sulfotaurolithocholate [cytosol]
   Genes: SLCO1A2 and SLCO1B3
   Evidence: PMID 11076394, 11076396, 14579113 Closed in the default model.

263. MAR06091
   HCO3- [cytosol] + S-glutathionyl-ethacrynic acid [cytosol] + sulfotaurolithocholate [extracellular] -> HCO3- [extracellular] + S-glutathionyl-ethacrynic acid [extracellular] + sulfotaurolithocholate [cytosol]
   Genes: SLCO1A2 and SLCO1B3
   Evidence: PMID 11076394, 11076396, 14579113 Closed in the default model.

264. MAR09621
   Na+ [extracellular] + sulfotaurolithocholate [extracellular] -> Na+ [cytosol] + sulfotaurolithocholate [cytosol]
   Genes: SLC10A6

265. MAR06068
   glutathionyl-leukotriene C4 [cytosol] + HCO3- [cytosol] + lithocholate [extracellular] -> glutathionyl-leukotriene C4 [extracellular] + HCO3- [extracellular] + lithocholate [cytosol]
   Genes: SLCO1A2 and SLCO1B3
   Evidence: PMID 11076394, 11076396, 14579113 Closed in the default model.

266. Transport of Lithocholate, Active Transport, EC 6.3.2.11
   ATP [cytosol] + H2O [cytosol] + lithocholate [cytosol] -> ADP [cytosol] + H+ [cytosol] + lithocholate [extracellular] + Pi [cytosol]
   Genes: ABCB11 or ABCC3 or ABCC11
   Evidence: PMID 19498215 Closed in the default model.

267. MAR06069
   HCO3- [cytosol] + lithocholate [extracellular] + S-glutathionyl-2-4-dinitrobenzene [cytosol] -> HCO3- [extracellular] + lithocholate [cytosol] + S-glutathionyl-2-4-dinitrobenzene [extracellular]
   Genes: SLCO1A2 and SLCO1B3
   Evidence: PMID 11076394, 11076396, 14579113 Closed in the default model.

268. Transport of Lithocholate, Sodium Symport
   lithocholate [cytosol] + Na+ [cytosol] -> lithocholate [extracellular] + Na+ [extracellular]
   Genes: SLC10A1
   Evidence: PMID 19498215 Closed in the default model.

269. MAR06070
   HCO3- [cytosol] + lithocholate [extracellular] + S-glutathionyl-ethacrynic acid [cytosol] -> HCO3- [extracellular] + lithocholate [cytosol] + S-glutathionyl-ethacrynic acid [extracellular]
   Genes: SLCO1A2 and SLCO1B3
   Evidence: PMID 11076394, 11076396, 14579113 Closed in the default model.

270. MAR06071
   glutathionyl-leukotriene C4 [cytosol] + HCO3- [cytosol] + taurolithocholate [extracellular] -> glutathionyl-leukotriene C4 [extracellular] + HCO3- [extracellular] + taurolithocholate [cytosol]
   Genes: SLCO1A2 and SLCO1B3
   Evidence: PMID 11076394, 11076396, 14579113 Closed in the default model.

271. Transprot of Taurolithocholate, Peroxisomal
   taurolithocholate [cytosol] -> taurolithocholate [peroxisome] Closed in the default model.

272. MAR06072
   HCO3- [cytosol] + S-glutathionyl-2-4-dinitrobenzene [cytosol] + taurolithocholate [extracellular] -> HCO3- [extracellular] + S-glutathionyl-2-4-dinitrobenzene [extracellular] + taurolithocholate [cytosol]
   Genes: SLCO1A2 and SLCO1B3
   Evidence: PMID 11076394, 11076396, 14579113 Closed in the default model.

273. MAR06073
   HCO3- [cytosol] + S-glutathionyl-ethacrynic acid [cytosol] + taurolithocholate [extracellular] -> HCO3- [extracellular] + S-glutathionyl-ethacrynic acid [extracellular] + taurolithocholate [cytosol]
   Genes: SLCO1A2 and SLCO1B3
   Evidence: PMID 11076394, 11076396, 14579113 Closed in the default model.

274. MAR06074
   glutathionyl-leukotriene C4 [cytosol] + glycolithocholate [extracellular] + HCO3- [cytosol] -> glutathionyl-leukotriene C4 [extracellular] + glycolithocholate [cytosol] + HCO3- [extracellular]
   Genes: SLCO1A2 and SLCO1B3
   Evidence: PMID 11076394, 11076396, 14579113 Closed in the default model.

275. MAR06076
   glycolithocholate [extracellular] + HCO3- [cytosol] + S-glutathionyl-ethacrynic acid [cytosol] -> glycolithocholate [cytosol] + HCO3- [extracellular] + S-glutathionyl-ethacrynic acid [extracellular]
   Genes: SLCO1A2 and SLCO1B3
   Evidence: PMID 11076394, 11076396, 14579113 Closed in the default model.

276. MAR06077
   glutathionyl-leukotriene C4 [cytosol] + HCO3- [cytosol] + ursodeoxycholate [extracellular] -> glutathionyl-leukotriene C4 [extracellular] + HCO3- [extracellular] + ursodeoxycholate [cytosol]
   Genes: SLCO1A2 and SLCO1B3
   Evidence: PMID 11076394, 11076396, 14579113 Closed in the default model.

277. Transport of Bile Acid, Ursodeoxycholate, Active Transport
   ATP [cytosol] + H2O [cytosol] + ursodeoxycholate [cytosol] -> ADP [cytosol] + H+ [cytosol] + Pi [cytosol] + ursodeoxycholate [extracellular]
   Genes: ABCC2 or ABCB11 or ABCC3 or ABCC4
   Evidence: PMID 19498215 Closed in the default model.

278. MAR06078
   HCO3- [cytosol] + S-glutathionyl-2-4-dinitrobenzene [cytosol] + ursodeoxycholate [extracellular] -> HCO3- [extracellular] + S-glutathionyl-2-4-dinitrobenzene [extracellular] + ursodeoxycholate [cytosol]
   Genes: SLCO1A2 and SLCO1B3
   Evidence: PMID 11076394, 11076396, 14579113 Closed in the default model.

279. MAR06079
   HCO3- [cytosol] + S-glutathionyl-ethacrynic acid [cytosol] + ursodeoxycholate [extracellular] -> HCO3- [extracellular] + S-glutathionyl-ethacrynic acid [extracellular] + ursodeoxycholate [cytosol]
   Genes: SLCO1A2 and SLCO1B3
   Evidence: PMID 11076394, 11076396, 14579113 Closed in the default model.

280. Ursodeoxycholic acid transport via bicarbonate countertransport
   HCO3- [cytosol] + ursodeoxycholate [extracellular] -> HCO3- [extracellular] + ursodeoxycholate [cytosol]
   Genes: SLCO1B3 or SLCO1B1 or SLC51A or SLC51B
   Evidence: PMID 25210150, 26579438 Closed in the default model.

281. Ursodeoxycholic acid transport via sodium cotransport
   2 Na+ [extracellular] + ursodeoxycholate [extracellular] -> 2 Na+ [cytosol] + ursodeoxycholate [cytosol]
   Genes: SLC10A1 or SLC10A2
   Evidence: PMID 25210150, 26579438 Closed in the default model.

282. MAR06080
   glutathionyl-leukotriene C4 [cytosol] + HCO3- [cytosol] + tauroursodeoxycholate [extracellular] -> glutathionyl-leukotriene C4 [extracellular] + HCO3- [extracellular] + tauroursodeoxycholate [cytosol]
   Genes: SLCO1A2 and SLCO1B3
   Evidence: PMID 11076394, 11076396, 14579113 Closed in the default model.

283. MAR06081
   HCO3- [cytosol] + S-glutathionyl-2-4-dinitrobenzene [cytosol] + tauroursodeoxycholate [extracellular] -> HCO3- [extracellular] + S-glutathionyl-2-4-dinitrobenzene [extracellular] + tauroursodeoxycholate [cytosol]
   Genes: SLCO1A2 and SLCO1B3
   Evidence: PMID 11076394, 11076396, 14579113 Closed in the default model.

284. MAR06082
   HCO3- [cytosol] + S-glutathionyl-ethacrynic acid [cytosol] + tauroursodeoxycholate [extracellular] -> HCO3- [extracellular] + S-glutathionyl-ethacrynic acid [extracellular] + tauroursodeoxycholate [cytosol]
   Genes: SLCO1A2 and SLCO1B3
   Evidence: PMID 11076394, 11076396, 14579113 Closed in the default model.

285. MAR06083
   glutathionyl-leukotriene C4 [cytosol] + glycoursodeoxycholate [extracellular] + HCO3- [cytosol] -> glutathionyl-leukotriene C4 [extracellular] + glycoursodeoxycholate [cytosol] + HCO3- [extracellular]
   Genes: SLCO1A2 and SLCO1B3
   Evidence: PMID 11076394, 11076396, 14579113 Closed in the default model.

286. MAR06084
   glycoursodeoxycholate [extracellular] + HCO3- [cytosol] + S-glutathionyl-2-4-dinitrobenzene [cytosol] -> glycoursodeoxycholate [cytosol] + HCO3- [extracellular] + S-glutathionyl-2-4-dinitrobenzene [extracellular]
   Genes: SLCO1A2 and SLCO1B3
   Evidence: PMID 11076394, 11076396, 14579113 Closed in the default model.

287. MAR06085
   glycoursodeoxycholate [extracellular] + HCO3- [cytosol] + S-glutathionyl-ethacrynic acid [cytosol] -> glycoursodeoxycholate [cytosol] + HCO3- [extracellular] + S-glutathionyl-ethacrynic acid [extracellular]
   Genes: SLCO1A2 and SLCO1B3
   Evidence: PMID 11076394, 11076396, 14579113 Closed in the default model.

288. MAR06086
   glutathionyl-leukotriene C4 [cytosol] + HCO3- [cytosol] + sulfoglycolithocholate [extracellular] -> glutathionyl-leukotriene C4 [extracellular] + HCO3- [extracellular] + sulfoglycolithocholate [cytosol]
   Genes: SLCO1A2 and SLCO1B3
   Evidence: PMID 11076394, 11076396, 14579113 Closed in the default model.

289. MAR06088
   HCO3- [cytosol] + S-glutathionyl-ethacrynic acid [cytosol] + sulfoglycolithocholate [extracellular] -> HCO3- [extracellular] + S-glutathionyl-ethacrynic acid [extracellular] + sulfoglycolithocholate [cytosol]
   Genes: SLCO1A2 and SLCO1B3
   Evidence: PMID 11076394, 11076396, 14579113 Closed in the default model.

290. MAR06092
   glutathionyl-leukotriene C4 [cytosol] + HCO3- [cytosol] + sulfochenodeoxycholate [extracellular] -> glutathionyl-leukotriene C4 [extracellular] + HCO3- [extracellular] + sulfochenodeoxycholate [cytosol]
   Genes: SLCO1A2 and SLCO1B3
   Evidence: PMID 11076394, 11076396, 14579113 Closed in the default model.

291. Transport of Bile Acid, Sulfochenodeoxycholate, Active Transport
   ATP [cytosol] + H2O [cytosol] + sulfochenodeoxycholate [cytosol] -> ADP [cytosol] + H+ [cytosol] + Pi [cytosol] + sulfochenodeoxycholate [extracellular]
   Genes: ABCC2 or ABCC3 or ABCG2 or ABCC4
   Evidence: PMID 19498215 Closed in the default model.

292. MAR05439
   2 Na+ [extracellular] + sulfochenodeoxycholate [extracellular] -> 2 Na+ [cytosol] + sulfochenodeoxycholate [cytosol]
   Genes: SLC10A1 or SLC10A2
   Evidence: PMID 11076396, 11819755, 17404808, 6384004 Closed in the default model.

293. MAR06094
   HCO3- [cytosol] + S-glutathionyl-ethacrynic acid [cytosol] + sulfochenodeoxycholate [extracellular] -> HCO3- [extracellular] + S-glutathionyl-ethacrynic acid [extracellular] + sulfochenodeoxycholate [cytosol]
   Genes: SLCO1A2 and SLCO1B3
   Evidence: PMID 11076394, 11076396, 14579113 Closed in the default model.

294. Chenodeoxycholic acid 3-sulfate transport via bicarbonate countertransport
   HCO3- [cytosol] + sulfochenodeoxycholate [extracellular] -> HCO3- [extracellular] + sulfochenodeoxycholate [cytosol]
   Genes: SLCO1B3 or SLCO1B1
   Evidence: PMID 19131563 Closed in the default model.

295. MAR06096
   HCO3- [cytosol] + thyroxine [extracellular] -> HCO3- [extracellular] + thyroxine [cytosol]
   Genes: SLCO1A2 or SLCO4A1 or SLCO1B1 or SLCO1C1 Closed in the default model.

296. MAR06055
   thyroxine [cytosol] -> thyroxine [extracellular]
   Genes: SLCO4A1 or SLCO1B1 or SLCO1C1 or SLC16A2 or SLCO3A1
   Evidence: PMID 12883891, 12856180, 11023036, 1554704, 18021224, 4553030, 793184, 8725559, 8781017, 12739169 Closed in the default model.

297. MAR06111
   glutathionyl-leukotriene C4 [cytosol] + HCO3- [cytosol] + thyroxine [extracellular] -> glutathionyl-leukotriene C4 [extracellular] + HCO3- [extracellular] + thyroxine [cytosol]
   Genes: SLCO1A2 and SLCO1B3
   Evidence: PMID 14579113, 11076396 Closed in the default model.

298. MAR06112
   HCO3- [cytosol] + S-glutathionyl-2-4-dinitrobenzene [cytosol] + thyroxine [extracellular] -> HCO3- [extracellular] + S-glutathionyl-2-4-dinitrobenzene [extracellular] + thyroxine [cytosol]
   Genes: SLCO1A2 and SLCO1B3
   Evidence: PMID 14579113, 11076396 Closed in the default model.

299. MAR06113
   HCO3- [cytosol] + S-glutathionyl-ethacrynic acid [cytosol] + thyroxine [extracellular] -> HCO3- [extracellular] + S-glutathionyl-ethacrynic acid [extracellular] + thyroxine [cytosol]
   Genes: SLCO1A2 and SLCO1B3
   Evidence: PMID 14579113, 11076396 Closed in the default model.

300. MAR06098
   HCO3- [cytosol] + triiodothyronine [extracellular] -> HCO3- [extracellular] + triiodothyronine [cytosol]
   Genes: SLCO1A2 or SLCO4A1 or SLCO1B3 or SLCO1B1 or SLCO1C1 Closed in the default model.

301. MAR06056
   triiodothyronine [cytosol] <-> triiodothyronine [extracellular]
   Genes: SLC16A2
   Evidence: PMID 12883891, 12856180, 11023036, 1554704, 18021224, 4553030, 793184, 8725559, 8781017, 12739169

302. MAR06099
   GSH [cytosol] + HCO3- [cytosol] + triiodothyronine [extracellular] -> GSH [extracellular] + HCO3- [extracellular] + triiodothyronine [cytosol]
   Genes: SLCO1A2 and SLCO1B3
   Evidence: PMID 11076394, 11076396, 14579113 Closed in the default model.

303. MAR06797
   triiodothyronine [cytosol] <-> triiodothyronine [endoplasmic reticulum]

304. MAR06114
   glutathionyl-leukotriene C4 [cytosol] + HCO3- [cytosol] + triiodothyronine [extracellular] -> glutathionyl-leukotriene C4 [extracellular] + HCO3- [extracellular] + triiodothyronine [cytosol]
   Genes: SLCO1A2 and SLCO1B3
   Evidence: PMID 14579113, 11076396 Closed in the default model.

305. MAR06115
   HCO3- [cytosol] + S-glutathionyl-2-4-dinitrobenzene [cytosol] + triiodothyronine [extracellular] -> HCO3- [extracellular] + S-glutathionyl-2-4-dinitrobenzene [extracellular] + triiodothyronine [cytosol]
   Genes: SLCO1A2 and SLCO1B3
   Evidence: PMID 14579113, 11076396 Closed in the default model.

306. MAR06116
   HCO3- [cytosol] + S-glutathionyl-ethacrynic acid [cytosol] + triiodothyronine [extracellular] -> HCO3- [extracellular] + S-glutathionyl-ethacrynic acid [extracellular] + triiodothyronine [cytosol]
   Genes: SLCO1A2 and SLCO1B3
   Evidence: PMID 14579113, 11076396 Closed in the default model.

307. MAR06100
   GSH [cytosol] + HCO3- [cytosol] + reverse triiodthyronine [extracellular] -> GSH [extracellular] + HCO3- [extracellular] + reverse triiodthyronine [cytosol]
   Genes: SLCO1A2 and SLCO1B3
   Evidence: PMID 11076394, 11076396, 14579113 Closed in the default model.

308. MAR06257
   reverse triiodthyronine [cytosol] -> reverse triiodthyronine [extracellular]
   Genes: SLCO4A1 or SLCO1B1 or SLCO1C1
   Evidence: PMID 12883891, 12856180, 11023036, 1554704, 18021224, 4553030, 793184, 8725559, 8781017, 12739169 Closed in the default model.

309. MAR06117
   glutathionyl-leukotriene C4 [cytosol] + HCO3- [cytosol] + reverse triiodthyronine [extracellular] -> glutathionyl-leukotriene C4 [extracellular] + HCO3- [extracellular] + reverse triiodthyronine [cytosol]
   Genes: SLCO1A2 and SLCO1B3
   Evidence: PMID 14579113, 11076396 Closed in the default model.

310. MAR06118
   HCO3- [cytosol] + reverse triiodthyronine [extracellular] + S-glutathionyl-2-4-dinitrobenzene [cytosol] -> HCO3- [extracellular] + reverse triiodthyronine [cytosol] + S-glutathionyl-2-4-dinitrobenzene [extracellular]
   Genes: SLCO1A2 and SLCO1B3
   Evidence: PMID 14579113, 11076396 Closed in the default model.

311. MAR06119
   HCO3- [cytosol] + reverse triiodthyronine [extracellular] + S-glutathionyl-ethacrynic acid [cytosol] -> HCO3- [extracellular] + reverse triiodthyronine [cytosol] + S-glutathionyl-ethacrynic acid [extracellular]
   Genes: SLCO1A2 and SLCO1B3
   Evidence: PMID 14579113, 11076396 Closed in the default model.

312. MAR06101
   HCO3- [cytosol] + prostaglandin E2 [extracellular] -> HCO3- [extracellular] + prostaglandin E2 [cytosol]
   Genes: SLCO1A2 or SLCO4A1 or SLCO2A1 or SLCO3A1 Closed in the default model.

313. MAR08935
   ATP [cytosol] + H2O [cytosol] + prostaglandin E2 [cytosol] -> ADP [cytosol] + H+ [cytosol] + Pi [cytosol] + prostaglandin E2 [extracellular]
   Genes: ABCC4 Closed in the default model.

314. MAR06102
   GSH [cytosol] + HCO3- [cytosol] + prostaglandin E2 [extracellular] -> GSH [extracellular] + HCO3- [extracellular] + prostaglandin E2 [cytosol]
   Genes: SLCO1A2 and SLCO1B3
   Evidence: PMID 11076394, 11076396, 14579113 Closed in the default model.

315. Transport of Prostaglandin E2, Endoplasmatic Reticulum, EC 6.2.1.2
   prostaglandin E2 [endoplasmic reticulum] <-> prostaglandin E2 [cytosol]

316. MAR06120
   glutathionyl-leukotriene C4 [cytosol] + HCO3- [cytosol] + prostaglandin E2 [extracellular] -> glutathionyl-leukotriene C4 [extracellular] + HCO3- [extracellular] + prostaglandin E2 [cytosol]
   Genes: SLCO1A2 and SLCO1B3
   Evidence: PMID 14579113, 11076396 Closed in the default model.

317. MAR06121
   HCO3- [cytosol] + prostaglandin E2 [extracellular] + S-glutathionyl-2-4-dinitrobenzene [cytosol] -> HCO3- [extracellular] + prostaglandin E2 [cytosol] + S-glutathionyl-2-4-dinitrobenzene [extracellular]
   Genes: SLCO1A2 and SLCO1B3
   Evidence: PMID 14579113, 11076396 Closed in the default model.

318. MAR06122
   HCO3- [cytosol] + prostaglandin E2 [extracellular] + S-glutathionyl-ethacrynic acid [cytosol] -> HCO3- [extracellular] + prostaglandin E2 [cytosol] + S-glutathionyl-ethacrynic acid [extracellular]
   Genes: SLCO1A2 and SLCO1B3
   Evidence: PMID 14579113, 11076396 Closed in the default model.

319. MAR06246
   prostaglandin E2 [extracellular] -> prostaglandin E2 [cytosol]
   Genes: SLC22A2 or SLC22A3 or SLCO2A1 or SLC22A1 or SLCO3A1
   Evidence: PMID 12883891, 12856180, 11023036, 1554704, 18021224, 4553030, 793184, 8725559, 8781017, 12739169

320. MAR06104
   bilirubin-bisglucuronoside [extracellular] + GSH [cytosol] + HCO3- [cytosol] -> bilirubin-bisglucuronoside [cytosol] + GSH [extracellular] + HCO3- [extracellular]
   Genes: SLCO1B1
   Evidence: PMID 11076394, 11076396, 14579113 Closed in the default model.

321. MAR06250
   bilirubin-bisglucuronoside [cytosol] -> bilirubin-bisglucuronoside [extracellular]
   Genes: SLC22A10
   Evidence: PMID 12883891, 12856180, 11023036, 1554704, 18021224, 4553030, 793184, 8725559, 8781017, 12739169 Closed in the default model.

322. MAR06136
   bilirubin-bisglucuronoside [extracellular] + glutathionyl-leukotriene C4 [cytosol] + HCO3- [cytosol] -> bilirubin-bisglucuronoside [cytosol] + glutathionyl-leukotriene C4 [extracellular] + HCO3- [extracellular]
   Genes: SLCO1B1
   Evidence: PMID 14579113, 11076396 Closed in the default model.

323. Glucuronidated Compound Transport
   bilirubin-bisglucuronoside [cytosol] -> bilirubin-bisglucuronoside [endoplasmic reticulum] Closed in the default model.

324. MAR01895
   ATP [endoplasmic reticulum] + bilirubin-bisglucuronoside [endoplasmic reticulum] + H2O [endoplasmic reticulum] -> ADP [endoplasmic reticulum] + bilirubin-bisglucuronoside [extracellular] + H+ [endoplasmic reticulum] + Pi [endoplasmic reticulum]
   Genes: ABCC2 or ABCC1 or ABCC3
   Evidence: PMID 16983557, 16847695 Closed in the default model.

Subsystem: Transport reactions